One subsystem of Aliivibrio_sp_A11_bc57_testmultiplegenomes (TheMEMOLab/SalmonMicrobialGenomeAtlas_SMGA), a genome-scale metabolic model of an organism or community that the file does not name: 6 reactions and 11 genes.
The model file names no subsystems; reactions are grouped by the subsystem or pathway that their identifiers have in BiGG, VMH, KEGG or MetaCyc, so a group may be only a fragment of its pathway.

1. Propionyladenylate CoA propionyltransferase, EC 6.2.1.1, 6.2.1.17
   CoA + Propinol adenylate -> H+ + AMP + Propanoyl-CoA  (cytosol)
   Genes: Aliivibrio_sp._A11_bc57__testmultiplegenomes.RAST.CDS.2442

2. propanoyl CoA phosphate propanoyltransferase, EC 2.3.1.-, 2.3.1.222, 2.3.1.8
   Phosphate + Propanoyl-CoA <-> CoA + Propanoyl phosphate  (cytosol)
   Genes: Aliivibrio_sp._A11_bc57__testmultiplegenomes.RAST.CDS.1405

3. propanoyl CoA formate C propanoyltransferase, EC 2.3.1.-, 2.3.1.54
   CoA + 2-Oxobutanoate <-> Formate + Propanoyl-CoA  (cytosol)
   Genes: Aliivibrio_sp._A11_bc57__testmultiplegenomes.RAST.CDS.433

4. glycerone phosphate phosphate lyase methylglyoxal forming, EC 4.2.3.3
   Dihydroxyacetone phosphate -> Phosphate + Methylglyoxal  (cytosol)
   Genes: Aliivibrio_sp._A11_bc57__testmultiplegenomes.RAST.CDS.399

5. Propane 1 3 diol NAD plus 1 oxidoreductase, EC 1.1.1.1, 1.1.1.202
   H+ + NADH + Propanal <-> NAD+ + 1-Propanol  (cytosol)
   Genes: Aliivibrio_sp._A11_bc57__testmultiplegenomes.RAST.CDS.1315 or Aliivibrio_sp._A11_bc57__testmultiplegenomes.RAST.CDS.1117 or Aliivibrio_sp._A11_bc57__testmultiplegenomes.RAST.CDS.3072 or Aliivibrio_sp._A11_bc57__testmultiplegenomes.RAST.CDS.1316 or Aliivibrio_sp._A11_bc57__testmultiplegenomes.RAST.CDS.1116 or Aliivibrio_sp._A11_bc57__testmultiplegenomes.RAST.CDS.1010

6. 2S 3R 3 Hydroxybutane 1 2 3 tricarboxylate hydro lyase, EC 4.2.1.99
   Methylisocitrate <-> H2O + Cis-2-Methylaconitate  (cytosol)
   Genes: Aliivibrio_sp._A11_bc57__testmultiplegenomes.RAST.CDS.2655

Genes: Aliivibrio_sp._A11_bc57__testmultiplegenomes.RAST.CDS.1405, Aliivibrio_sp._A11_bc57__testmultiplegenomes.RAST.CDS.2442, Aliivibrio_sp._A11_bc57__testmultiplegenomes.RAST.CDS.399, Aliivibrio_sp._A11_bc57__testmultiplegenomes.RAST.CDS.1315, Aliivibrio_sp._A11_bc57__testmultiplegenomes.RAST.CDS.1117, Aliivibrio_sp._A11_bc57__testmultiplegenomes.RAST.CDS.3072, Aliivibrio_sp._A11_bc57__testmultiplegenomes.RAST.CDS.1316, Aliivibrio_sp._A11_bc57__testmultiplegenomes.RAST.CDS.1116, Aliivibrio_sp._A11_bc57__testmultiplegenomes.RAST.CDS.1010, Aliivibrio_sp._A11_bc57__testmultiplegenomes.RAST.CDS.2655, Aliivibrio_sp._A11_bc57__testmultiplegenomes.RAST.CDS.433

Subsystem: Propanoate metabolism